A KEGG organism pathway
Organism: Rhodococcus sp. 11-3 (Prokaryotes > Bacteria > Actinomycetota > Rhodococcus)
Derived from the reference map by orthology, which does not show that the pathway is active here.
Only part of this genome's gene assignments is listed here.

Reaction sequence 1
(1) beta-D-Glucose 6-phosphate => D-Glucono-1,5-lactone 6-phosphate. beta-D-Glucose 6-phosphate + NADP+ <=> D-Glucono-1,5-lactone 6-phosphate + NADPH + H+ (R02736, EC 1.1.1.363, 1.1.1.49). Catalysed by glucose-6-phosphate 1-dehydrogenase: zwf (KZJ41_14325), zwf (KZJ41_26875). Alternatively: beta-D-Glucose 6-phosphate + NAD+ <=> D-Glucono-1,5-lactone 6-phosphate + NADH + H+ (R10907, EC 1.1.1.363). Catalysed by glucose-6-phosphate 1-dehydrogenase: zwf.
(2) D-Glucono-1,5-lactone 6-phosphate => 6-Phospho-D-gluconate. D-Glucono-1,5-lactone 6-phosphate + H2O <=> 6-Phospho-D-gluconate (R02035, EC 3.1.1.31). Catalysed by 6-phosphogluconolactonase: pgl (KZJ41_14315).
(3) 6-Phospho-D-gluconate => D-Ribulose 5-phosphate. 6-Phospho-D-gluconate + NADP+ <=> D-Ribulose 5-phosphate + CO2 + NADPH + H+ (R01528, EC 1.1.1.44). Catalysed by 6-phosphogluconate dehydrogenase: gndA (KZJ41_15085). Alternatively: 6-Phospho-D-gluconate + NAD+ <=> D-Ribulose 5-phosphate + CO2 + NADH + H+ (R10221, EC 1.1.1.343). Catalysed by 6-phosphogluconate dehydrogenase: gndA.
(4) D-Ribulose 5-phosphate <=> D-Xylulose 5-phosphate (R01529, EC 5.1.3.1). Catalysed by ribulose-phosphate 3-epimerase: rpe (KZJ41_07125), rpe (KZJ41_14215).
(5) From the product of step 3: D-Ribulose 5-phosphate <=> D-Ribose 5-phosphate. D-Ribose 5-phosphate <=> D-Ribulose 5-phosphate (R01056, EC 5.3.1.6). Catalysed by ribose 5-phosphate isomerase B: KZJ41_11975.
(6) D-Ribose 5-phosphate + D-Xylulose 5-phosphate <=> Sedoheptulose 7-phosphate + D-Glyceraldehyde 3-phosphate. Sedoheptulose 7-phosphate + D-Glyceraldehyde 3-phosphate <=> D-Ribose 5-phosphate + D-Xylulose 5-phosphate (R01641, EC 2.2.1.1). Catalysed by transketolase: tkt (KZJ41_14335).
(7) Sedoheptulose 7-phosphate + D-Glyceraldehyde 3-phosphate <=> D-Erythrose 4-phosphate + D-Fructose 6-phosphate (R08575, EC 2.2.1.2). Catalysed by transaldolase: tal (KZJ41_14330).
(8) D-Erythrose 4-phosphate + D-Xylulose 5-phosphate <=> D-Fructose 6-phosphate + D-Glyceraldehyde 3-phosphate. D-Fructose 6-phosphate + D-Glyceraldehyde 3-phosphate <=> D-Erythrose 4-phosphate + D-Xylulose 5-phosphate (R01067, EC 2.2.1.1). Catalysed by transketolase: tkt.
(9) D-Fructose 6-phosphate <=> alpha-D-Glucose 6-phosphate. alpha-D-Glucose 6-phosphate <=> D-Fructose 6-phosphate (R13199, EC 5.3.1.9). Catalysed by glucose-6-phosphate isomerase: pgi (KZJ41_07300), pgi (KZJ41_26030).
(10) alpha-D-Glucose 6-phosphate <=> beta-D-Glucose 6-phosphate (R02739, EC 5.3.1.9). Catalysed by glucose-6-phosphate isomerase: pgi.

Reaction sequence 2
(1) beta-D-Glucose 6-phosphate => D-Glucono-1,5-lactone 6-phosphate. Reaction R02736 (zwf), as in step 1 of reaction sequence 1.
(2) D-Glucono-1,5-lactone 6-phosphate => 6-Phospho-D-gluconate. Reaction R02035 (pgl), as in step 2 of reaction sequence 1.
(3) 6-Phospho-D-gluconate => 2-Dehydro-3-deoxy-6-phospho-D-gluconate. 6-Phospho-D-gluconate <=> 2-Dehydro-3-deoxy-6-phospho-D-gluconate + H2O (R02036, EC 4.2.1.12). Catalysed by phosphogluconate dehydratase: edd (KZJ41_26880).
(4) 2-Dehydro-3-deoxy-6-phospho-D-gluconate <=> D-Glyceraldehyde 3-phosphate + Pyruvate (R05605, EC 4.1.2.14). Catalysed by 2-dehydro-3-deoxyphosphogluconate aldolase / (4S)-4-hydroxy-2-oxoglutarate aldolase: eda (KZJ41_26885).

Reaction sequence 3 (genes listed for only part of it)
(1) D-Ribulose 5-phosphate + Formaldehyde <=> D-arabino-Hex-3-ulose 6-phosphate. Reaction R05338.
(2) D-arabino-Hex-3-ulose 6-phosphate <=> D-Fructose 6-phosphate. Reaction R05339.
(3) D-Fructose 6-phosphate => D-Fructose 1,6-bisphosphate. ATP + D-Fructose 6-phosphate <=> ADP + D-Fructose 1,6-bisphosphate (R00756, EC 2.7.1.11). Catalysed by ATP-dependent phosphofructokinase / diphosphate-dependent phosphofructokinase: KZJ41_17495.
(4) D-Fructose 1,6-bisphosphate <=> D-Glyceraldehyde 3-phosphate. D-Fructose 1,6-bisphosphate <=> Glycerone phosphate + D-Glyceraldehyde 3-phosphate (R01068, EC 4.1.2.13). Catalysed by fructose-bisphosphate aldolase, class II: fbaA (KZJ41_21630).

Further reactions
- D-Xylulose 5-phosphate => D-Glyceraldehyde 3-phosphate. D-Xylulose 5-phosphate + Orthophosphate <=> Acetyl phosphate + D-Glyceraldehyde 3-phosphate + H2O (R01621, EC 4.1.2.9). Catalysed by xylulose-5-phosphate/fructose-6-phosphate phosphoketolase: KZJ41_11305.
- D-Fructose 6-phosphate <=> D-Fructose 1,6-bisphosphate. Diphosphate + D-Fructose 6-phosphate <=> Orthophosphate + D-Fructose 1,6-bisphosphate (R00764, EC 2.7.1.90). Catalysed by ATP-dependent phosphofructokinase / diphosphate-dependent phosphofructokinase: KZJ41_17495.
- D-Fructose 1,6-bisphosphate => D-Fructose 6-phosphate. D-Fructose 1,6-bisphosphate + H2O <=> D-Fructose 6-phosphate + Orthophosphate (R00762, EC 3.1.3.11). Catalysed by fructose-1,6-bisphosphatase II: glpX (KZJ41_08385).
- alpha-D-Glucose 6-phosphate <=> beta-D-Fructose 6-phosphate (R02740, EC 5.3.1.9). Catalysed by glucose-6-phosphate isomerase: pgi.
- alpha-D-Ribose 1-phosphate <=> D-Ribose 5-phosphate (R01057, EC 5.4.2.2). Catalysed by phosphoglucomutase: pgm (KZJ41_17870).
- 2-Deoxy-D-ribose 5-phosphate <=> D-Glyceraldehyde 3-phosphate. 2-Deoxy-D-ribose 5-phosphate <=> D-Glyceraldehyde 3-phosphate + Acetaldehyde (R01066, EC 4.1.2.4). Catalysed by deoxyribose-phosphate aldolase: deoC (KZJ41_20630).

The pathway described above: Pentose phosphate pathway - Rhodococcus sp. 11-3
KEGG pathway rhou00030
Class: Metabolism > Carbohydrate metabolism

Modules complete in this genome
- Pentose phosphate pathway (Pentose phosphate cycle) (M00004)
- Pentose phosphate pathway, oxidative phase, glucose-6P => ribulose-5P (M00006)
- Pentose phosphate pathway, non-oxidative phase, fructose-6P => ribose-5P (M00007)
- Entner-Doudoroff pathway, glucose-6P => glyceraldehyde-3P + pyruvate (M00008)
